# Cardiolipin Biosynthesis CL(8:0/18:2(9Z,11Z)/22:0/22:0) (SMP0701862)

Organism: Rattus norvegicus
Category: Metabolite Pathway / Metabolic
Propagated by homology from SMP0241872

## Description
Cardiolipin (CL) is an important component of the inner mitochondrial membrane where it constitutes about 20% of the total lipid composition. It is essential for the optimal function of numerous enzymes that are involved in mitochondrial energy metabolism (Wikipedia). Cardiolipin biosynthesis occurs mainly in the mitochondria, but there also exists an alternative synthesis route for CDP-diacylglycerol that takes place in the endoplasmic reticulum. This second route may supplement this pathway. All membrane-localized enzymes are coloured dark green in the image. First, dihydroxyacetone phosphate (or glycerone phosphate) from glycolysis is used by the cytosolic enzyme glycerol-3-phosphate dehydrogenase [NAD(+)] to synthesize sn-glycerol 3-phosphate. Second, the mitochondrial outer membrane enzyme glycerol-3-phosphate acyltransferase esterifies an acyl-group to the sn-1 position of sn-glycerol 3-phosphate to form 1-acyl-sn-glycerol 3-phosphate (lysophosphatidic acid or LPA). Third, the enzyme 1-acyl-sn-glycerol-3-phosphate acyltransferase converts LPA into phosphatidic acid (PA or 1,2-diacyl-sn-glycerol 3-phosphate) by esterifying an acyl-group to the sn-2 position of the glycerol backbone. PA is then transferred to the inner mitochondrial membrane to continue cardiolipin synthesis. Fourth, magnesium-dependent phosphatidate cytidylyltransferase catalyzes the conversion of PA into CDP-diacylglycerol. Fifth, CDP-diacylglycerol--glycerol-3-phosphate 3-phosphatidyltransferase synthesizes phosphatidylglycerophosphate (PGP). Sixth, phosphatidylglycerophosphatase and protein-tyrosine phosphatase dephosphorylates PGP to form phosphatidylglycerol (PG). Last, cardiolipin synthase catalyzes the synthesis of cardiolipin by transferring a phosphatidyl group from a second CDP-diacylglycerol to PG. It requires a divalent metal cation cofactor.

## References
PMID 15057822, PMID 22673903, PMID 15489334, PMID 15632090